Recon4_OVCA (SysBioChalmers/EnzymeConstrained_humanModels): Terpenoid backbone biosynthesis
Organism: Homo sapiens
16 reactions and 13 genes.

- acetoacetyl-CoA + acetyl-CoA + H2O → CoA + HMG-CoA in the mitochondria. HMR_1573 (EC 2.3.3.10), encoded by HMGCS1 or HMGCS2.
- farnesyl-PP + 7 isopentenyl-pPP → all-trans-decaprenyl-diphosphate + 7 PPi in the cytosol. HMR_6901 (EC 2.5.1.91), encoded by PDSS1 or PDSS2.
- 4-hydroxybenzoate + all-trans-decaprenyl-diphosphate → 3-decaprenyl-4-hydroxybenzoate + PPi in the mitochondria. HMR_6903 (EC 2.5.1.39), encoded by COQ2.
- 3-decaprenyl-4-hydroxybenzoate + H+ + NADPH + O2 → 3,4-dihydroxy-5-all-trans-decaprenylbenzoate + H2O + NADP+ in the mitochondria. HMR_6904 (EC 1.14.13.-), encoded by COQ6.
- 3,4-dihydroxy-5-all-trans-decaprenylbenzoate + SAM → 3-methoxy-4-hydroxy-5-all-trans-decaprenylbenzoate + SAH in the mitochondria. HMR_6905 (EC 2.1.1.114), encoded by COQ3.
- 3-methoxy-4-hydroxy-5-all-trans-decaprenylbenzoate → 2-methoxy-6-(all-trans-decaprenyl)phenol + CO2 in the mitochondria. HMR_6906 (EC 4.1.1.-), no gene assigned.
- 2-methoxy-6-(all-trans-decaprenyl)phenol + 3 H+ + NADPH + O2 → 2-methoxy-6-all trans-decaprenyl-2-methoxy-1,4-benzoquinol + H2O + NADP+ in the mitochondria. HMR 6907 (EC 1.14.13.-), encoded by COQ6.
- 2-methoxy-6-all trans-decaprenyl-2-methoxy-1,4-benzoquinol + SAM → 6-methoxy-3-methyl-2-all-trans-decaprenyl-1,4-benzoquinol + SAH in the mitochondria. 2-Methoxy-6-Polyprenyl-1, 4-Benzoquinol Methylase (EC 2.1.1.201), encoded by COQ5.
- 6-methoxy-3-methyl-2-all-trans-decaprenyl-1,4-benzoquinol + H+ + NADPH + O2 → 3-demethylubiquinol-10 + H2O + NADP+ in the mitochondria. HMR 6909 (EC 1.14.-.-), encoded by COQ7.
- 3-demethylubiquinol-10 + SAM → 2 H+ + SAH + ubiquinol in the mitochondria. 3-Demethylubiquinol 3-O-Methyltransferase (EC 2.1.1.64), encoded by COQ3.
- cysteine → [protein]-L-cysteine + H2O in the cytosol. HMR_7165, no gene assigned.
- [protein]-L-cysteine + farnesyl-PP → PPi + S-farnesyl-protein in the cytosol. HMR_7166 (EC 2.5.1.58), encoded by FNTA or FNTB.
- H2O + S-farnesyl-protein → [protein C terminal]-S-farnesyl-L-cysteine in the cytosol. HMR_7167 (EC 3.4.22.-), no gene assigned.
- [protein C terminal]-S-farnesyl-L-cysteine + SAM → [protein C terminal]-S-farnesyl-L-cysteine-methyl ester + SAH in the cytosol. HMR_7168 (EC 2.1.1.100), encoded by ICMT.
- [protein C terminal]-S-farnesyl-L-cysteine-methyl ester + H2O → farnesylcysteine in the cytosol. HMR_7169, no gene assigned.
- farnesylcysteine + H2O + O2 → 2-trans,6-trans-farnesal + cysteine + H2O2 in the cytosol. HMR_7170 (EC 1.8.3.5, 1.8.3.6), encoded by PCYOX1.

Genes: HMGCS1, HMGCS2, PDSS1, PDSS2, COQ2, COQ6, COQ3, COQ5, COQ7, FNTA, FNTB, ICMT, PCYOX1